# Alanine, aspartate and glutamate metabolism - Flavobacterium sp. YJ01
KEGG pathway fly00250
Organism: Flavobacterium sp. YJ01 (Prokaryotes > Bacteria > Bacteroidota > Flavobacterium)
Genes are placed on KEGG's reference pathway by orthology. The organism may not use every step.
Only part of this genome's gene assignments is listed here.
Class: Metabolism > Amino acid metabolism

Reactions:
L-Glutamate <=> Ammonia + 2-Oxoglutarate. L-Glutamate + NADP+ + H2O <=> 2-Oxoglutarate + Ammonia + NADPH + H+ (R00248, EC 1.4.1.13, 1.4.1.4). Catalysed by glutamate dehydrogenase (NADP+): gdhA (P0R33_14105); glutamate synthase (NADPH) large chain: gltB (P0R33_05780).
L-Glutamine + 2-Oxoglutarate => L-Glutamate. 2 L-Glutamate + NADP+ <=> L-Glutamine + 2-Oxoglutarate + NADPH + H+ (R00114, EC 1.4.1.13). Catalysed by glutamate synthase (NADPH) large chain: gltB.
L-Glutamate => L-Glutamine. ATP + L-Glutamate + Ammonia <=> ADP + Orthophosphate + L-Glutamine (R00253, EC 6.3.1.2). Catalysed by glutamine synthetase: P0R33_05000.
L-Glutamine => Ammonia + L-Glutamate. L-Glutamine + H2O <=> L-Glutamate + Ammonia (R00256, EC 6.3.5.5). Catalysed by carbamoyl-phosphate synthase large subunit: carB (P0R33_16765); carbamoyl-phosphate synthase small subunit: carA (P0R33_15580).
L-Glutamine => Carbamoyl phosphate. 2 ATP + L-Glutamine + HCO3- + H2O <=> 2 ADP + Orthophosphate + L-Glutamate + Carbamoyl phosphate (R00575, EC 6.3.5.5). Catalysed by carbamoyl-phosphate synthase large subunit: carB; carbamoyl-phosphate synthase small subunit: carA.
L-Glutamine => D-Glucosamine 6-phosphate. L-Glutamine + D-Fructose 6-phosphate <=> L-Glutamate + D-Glucosamine 6-phosphate (R00768, EC 2.6.1.16). Catalysed by glutamine---fructose-6-phosphate transaminase (isomerizing): glmS (P0R33_13600).
L-Aspartate => Fumarate. L-Aspartate <=> Fumarate + Ammonia (R00490, EC 4.3.1.1). Catalysed by aspartate ammonia-lyase: aspA (P0R33_02565).
L-Aspartate <=> L-Asparagine. ATP + L-Aspartate + L-Glutamine + H2O <=> AMP + Diphosphate + L-Asparagine + L-Glutamate (R00578, EC 6.3.5.4). Catalysed by asparagine synthase (glutamine-hydrolysing): asnB (P0R33_05355), asnB (P0R33_05360).
N6-(1,2-Dicarboxyethyl)-AMP => Fumarate. N6-(1,2-Dicarboxyethyl)-AMP <=> Fumarate + AMP (R01083, EC 4.3.2.2). Catalysed by adenylosuccinate lyase: purB (P0R33_17460).
N-(L-Arginino)succinate => Fumarate. N-(L-Arginino)succinate <=> Fumarate + L-Arginine (R01086, EC 4.3.2.1). Catalysed by argininosuccinate lyase: argH (P0R33_02660).
